Pathway: Cyanoamino acid metabolism - Bdellovibrio sp. NC01
KEGG pathway bdc00460
Organism: Bdellovibrio sp. NC01 (Prokaryotes > Bacteria > Bdellovibrionota > Bdellovibrio)
Projected from a reference pathway through KEGG orthologs, so not all of it need apply to this organism.
Class: Metabolism > Metabolism of other amino acids

Reactions
- L-Asparagine => L-Aspartate. L-Asparagine + H2O <=> L-Aspartate + Ammonia (R00485, EC 3.5.1.1). Catalysed by L-asparaginase: DOE51_03920, ansB (DOE51_04310).
- Glycine <=> L-Serine. 5,10-Methylenetetrahydrofolate + Glycine + H2O <=> Tetrahydrofolate + L-Serine (R00945, EC 2.1.2.1). Catalysed by glycine hydroxymethyltransferase: glyA (DOE51_09520).
